One subsystem of Gut microbiome atlas model msp_0308, a genome-scale metabolic model of [Clostridium] saccharolyticum 2 (metagenomic species pangenome msp_0308): 5 reactions.
The model file names no subsystems; reactions are grouped by the subsystem or pathway that their identifiers have in BiGG, VMH, KEGG or MetaCyc, so a group may be only a fragment of its pathway.

1. Estrone 3-sulfate sulfohydrolase, EC 3.1.6.1
   H2O + Estrone 3-sulfate => Sulfate + H+ + Estrone  (cytosol)

2. Cortolone:NAD+ oxidoreductase, EC 1.1.1.53
   NADH + H+ + Urocortisone => NAD + Cortolone  (cytosol)

3. Cortol:NAD+ oxidoreductase, EC 1.1.1.53
   NADH + H+ + Urocortisol => NAD + Cortol  (cytosol)

4. 3alpha,20alpha,21-Trihydroxy-5beta-pregnane-11-one:NAD+, EC 1.1.1.53
   NADH + H+ + 5beta-Pregnane-3alpha,21-diol-11,20-dione => NAD + 3alpha,20alpha,21-Trihydroxy-5beta-pregnane-11-one  (cytosol)

5. Pregnanediol:NAD+ oxidoreductase, EC 1.1.1.53
   NADH + H+ + 3alpha-Hydroxy-5beta-pregnane-20-one => NAD + Diol  (cytosol)

Subsystem: Steroid hormone biosynthesis